AGORA2 Klebsiella pneumoniae PR04: genome-scale metabolic model of Klebsiella pneumoniae PR04 (version 2.01)
AGORA2 reconstructs the metabolism of human-associated microbes: drafts from KBase/ModelSEED refined with the DEMETER pipeline (Heinken et al. 2023, PMID 36658342).

The model has 2532 reactions, 2277 metabolites and 1638 genes. Metabolites by compartment: cytoplasm 1805, extracellular 236, periplasm 236.
Reactions are grouped by the subsystem they have in other AGORA2 strains.

Subsystems (reactions, genes):
- Transport, periplasmatic: 489, 0
- Exchange/demand reaction: 254, 114
- Glycerophospholipid metabolism: 212, 84
- Fatty acid synthesis: 132, 13
- Nucleotide interconversion: 85, 74
- Xenobiotics metabolism: 52, 47
- Cell wall biosynthesis: 48, 39
- Arginine and proline metabolism: 44, 86
- Vitamin B12 metabolism: 38, 36
- Pyruvate metabolism: 37, 85
- Valine, leucine, and isoleucine metabolism: 36, 48
- Glycolysis/gluconeogenesis: 36, 90
- Methionine and cysteine metabolism: 34, 55
- Pentose and glucuronate interconversions: 33, 62
- Pentose phosphate pathway: 33, 62
- Respiration: 32, 21
- Lipopolysaccharide biosynthesis: 30, 30
- Folate metabolism: 29, 37
- Fructose and mannose metabolism: 28, 58
- Flavonoid, isoflavonoid, and polyphenol metabolism: 28, 27
- Glycine, serine, alanine, and threonine metabolism: 27, 54
- Citric acid cycle: 26, 41
- Starch and sucrose metabolism: 25, 30
- Phenylalanine metabolism: 24, 47
- Ubiquinone and other terpenoid-quinone biosynthesis: 23, 21
- Pyrimidine synthesis: 23, 21
- NAD metabolism: 23, 30
- Tyrosine metabolism: 21, 52
- Lysine metabolism: 21, 26
- Pyrimidine catabolism: 18, 26
- Peptide metabolism: 18, 7
- Benzoate degradation: 17, 22
- Inositol phosphate metabolism: 17, 21
- Biotin metabolism: 17, 11
- Glyoxylate and dicarboxylate metabolism: 16, 43
- Miscellaneous: 16, 36
- Drug metabolism: 16, 4
- Aminosugar metabolism: 16, 25
- Vitamin B2 metabolism: 16, 24
- Histidine metabolism: 16, 30
- Terpenoid backbone biosynthesis: 16, 16
- Vitamin B6 metabolism: 15, 25
- Purine catabolism: 15, 22
- Thiamine metabolism: 15, 22
- Propanoate metabolism: 14, 41
- Butanoate metabolism: 14, 24
- Alanine and aspartate metabolism: 14, 28
- CoA synthesis: 13, 12
- Tryptophan metabolism: 13, 28
- Purine synthesis: 13, 14
- Fatty acid oxidation: 12, 25
- Sulfur metabolism: 12, 25
- Sphingolipid metabolism: 12, 14
- Galactose metabolism: 12, 23
- N-glycan degradation: 11, 17
- Plant polysaccharide degradation: 10, 9
- Glutamate metabolism: 10, 16
- Urea cycle: 9, 22
- Glutathione metabolism: 9, 23
- Heme synthesis: 9, 10
- Ascorbate and aldarate metabolism: 8, 14
- Transport: 8, 0
- Beta-alanine metabolism: 8, 27
- Fluorobenzoate degradation: 7, 3
- Aminobenzoate degradation: 7, 15
- Methane metabolism: 7, 11
- Nucleotide sugar metabolism: 6, 11
- Cholesterol metabolism: 6, 11
- Vitamin A metabolism: 6, 15
- Unassigned: 6, 8
- Steroid metabolism: 5, 9
- Others: 5, 11
- O-glycan degradation: 5, 7
- Nitrogen metabolism: 5, 5
- Selenoamino acid metabolism: 5, 11
- Nucleotide salvage pathway: 4, 6
- Phenylpropanoid biosynthesis: 4, 2
- Squalene and cholesterol synthesis: 4, 8
- Zeatin biosynthesis: 3, 4
- Tetrahydrobiopterin metabolism: 3, 2
- Bile acid metabolism: 3, 2
- Geraniol degradation: 3, 9
- Fatty acid biosynthesis: 3, 2
- Taurine and hypotaurine metabolism: 3, 7
- Isoquinoline alkaloid biosynthesis: 3, 3
- ROS detoxification: 3, 6
- Biosynthesis of 12-, 14- and 16-membered macrolides: 2, 1
- Toluene degradation: 2, 3
- Atrazine degradation: 2, 2
- Cyanoamino acid metabolism: 2, 5
- Exchange and demand reactions: 2, 0
- Diterpenoid biosynthesis: 2, 1
- tRNA Charging: 2, 3
- Bile acid synthesis: 2, 11
- Histone phosphorylation: 2, 6
- Limonene and pinene degradation: 2, 5
- Primary amine metabolism: 2, 3
- Naphthalene degradation: 2, 4
- CoA catabolism: 2, 3
- Carbon fixation pathways in prokaryotes: 1, 4
- alpha-Linolenic acid metabolism: 1, 2
- Tropane, piperidine and pyridine alkaloid biosynthesis: 1, 1
- Phosphonate and phosphinate metabolism: 1, 1
- Ether lipid metabolism: 1, 1
- Stilbene, coumarine and lignin synthesis: 1, 1
- Transport, extracellular: 1, 0
- C5-branched dibasic acid metabolism: 1, 2
- Nicotine degradation: 1, 1
- Heparan sulfate degradation: 1, 3
- Inorganic ion metabolism: 1, 1
- Glycosphingolipid metabolism: 1, 4
- Arachidonic acid metabolism: 1, 3
- Biosynthesis of siderophore group nonribosomal peptides: 1, 5
- D-Arginine and D-ornithine metabolism: 1, 2
- Oxalate metabolism: 1, 1
- Aminophosphonate metabolism: 1, 2
- Oxidative phosphorylation: 1, 4
- Lipoate metabolism: 1, 2
- Phosphatidylinositol phosphate metabolism: 1, 1
- Carbon fixation in photosynthetic organisms: 1, 1
- Reactions with no subsystem: 1, 0